One subsystem of KBase model GCF_000024785.1, a genome-scale metabolic model of Gordonia bronchialis DSM 43247: 10 reactions and 8 genes.
The model file names no subsystems; reactions are grouped by the subsystem or pathway that their identifiers have in BiGG, VMH, KEGG or MetaCyc, so a group may be only a fragment of its pathway.

reaction | equation | compartment | EC | gene rule | PMID
maltose glucohydrolase | H2O + Maltose => 2 D-Glucose | cytosol | 3.2.1.20 | GBRO_RS10045 | -
Amylomaltase (maltotetraose) | Maltose + Maltotetraose <=> D-Glucose + Maltopentaose | cytosol | 2.4.1.25, 2.4.1.8, 3.2.1.20 | GBRO_RS17585 | -
alpha,alpha-Trehalose:orthophosphate beta-D-glucosyltransferase | Phosphate + TRHL <=> D-Glucose + beta-D-Glucose 1-phosphate | cytosol | 2.4.1.64 | GBRO_RS07310 | -
Maltose:phosphate 1-beta-D-glucosyltransferase | Phosphate + Maltose <=> D-Glucose + beta-D-Glucose 1-phosphate | cytosol | 2.4.1.8 | GBRO_RS07310 | -
Amylomaltase (maltopentaose) | Maltose + Maltopentaose <=> D-Glucose + Maltohexaose | cytosol | 2.4.1.25, 2.4.1.8, 3.2.1.20 | GBRO_RS17585 | -
Amylomaltase (maltotriose) | Maltose + Amylotriose <=> D-Glucose + Maltotetraose | cytosol | 2.4.1.25, 2.4.1.8, 3.2.1.20 | GBRO_RS17585 | -
beta-D-Glucose 1-phosphate 1,6-phosphomutase | beta-D-Glucose 1-phosphate <=> beta-D-Glucose 6-phosphate | cytosol | 5.4.2.6 | GBRO_RS07315 | -
Trehalose-6-phosphate phosphohydrolase | H2O + Trehalose 6-phosphate => Phosphate + TRHL | cytosol | 3.1.3.12 | GBRO_RS03985 | -
sucrose:phosphate alpha-D-glucosyltransferase | Phosphate + Sucrose <=> D-Fructose + Glucose-1-phosphate | cytosol | 2.4.1.7 | GBRO_RS18625 | -
ATP:alpha-D-glucose-1-phosphate adenylyltransferase | ATP + Glucose-1-phosphate <=> PPi + ADPglucose | cytosol | 2.7.7.27 | GBRO_RS13400 and GBRO_RS16455 | -

Genes: GBRO_RS10045, GBRO_RS17585, GBRO_RS13400, GBRO_RS16455, GBRO_RS07310, GBRO_RS03985, GBRO_RS07315, GBRO_RS18625

Subsystem: Starch and sucrose metabolism